A KEGG organism pathway
Organism: Cobetia sp. cqz5-12 (Prokaryotes > Bacteria > other Gammaproteobacteria > Cobetia)
Derived from the reference map by orthology, which does not show that the pathway is active here.
Only part of this genome's gene assignments is listed here.

Reactions:
- Malonyl-CoA + Acyl-carrier protein => Malonyl-[acyl-carrier protein]. Malonyl-CoA + Acyl-carrier protein <=> CoA + Malonyl-[acyl-carrier protein] (R01626, EC 2.3.1.39). Catalysed by [acyl-carrier-protein] S-malonyltransferase: fabD (F8A90_04435).
- Apo-[acyl-carrier protein] => Acyl-carrier protein. CoA + Apo-[acyl-carrier protein] <=> Adenosine 3',5'-bisphosphate + Acyl-carrier protein (R01625, EC 2.7.8.7). Catalysed by holo-[acyl-carrier protein] synthase: F8A90_04630.

The pathway described above: Mycolic acid biosynthesis - Cobetia sp. cqz5-12
KEGG pathway cobc00074
Class: Metabolism > Lipid metabolism

Mycolic acids are alpha-alkyl, beta-hydroxy long-chain fatty acids, which are essential components of the cell walls of mycobacteria and related bacteria such as Nocardia and Rhodococcus. The structures of mycolic acids are composed of a meromycolic chain and an alpha-branch. Functional groups and carbon chain lengths vary depending on the genus, species and strain levels of bacteria. Corynebacteria also synthesize mycolic acids, called corynomycolic acids, which are shorter and less modified than mycobacterial mycolic acids. In mycobacteria, the biosynthetic pathway starts with de novo synthesis and elongation of fatty acids by FAS I and FAS II, respectively. FAS II products undergo further elongation, desaturation and modification to produce meromycolic acids, while carboxylation of very-long-chain acyl-CoA further elongated by FAS I yields carboxyacyl-CoA (alpha-branch). Mycolic beta-ketoester formed by condensation of the activated meromycolic chain and the carboxylated acyl chain, upon reduction, leads to the mature mycolate, TMM (trehalose monomycolate). Mycolyltransferase (Ag85) then catalyzes the transfer of a mycolate from TMM to the cell wall arabinogalactan and to other TMMs to form mAGP and TDM (trehalose dimycolate), respectively.
